Skeletal Muscle ['T1(81358)'] (ACabbia/tissueModels-distance): Methionine and cysteine metabolism
Organism: an organism or community that the file does not name
6 reactions and 12 genes.
The model file names no subsystems; reactions are grouped by the subsystem or pathway that their identifiers have in BiGG, VMH, KEGG or MetaCyc, so a group may be only a fragment of its pathway.

1. adenosylhomocysteinase
   S-adenosyl-L-homocysteine + H2O <=> adenosine + L-homocysteine  (cytoplasm)
   Genes: HGNC:343 or HGNC:344

2. 3-Mercaptolactate:NAD+ oxidoreductase
   3-mercaptolactic acid + NAD(1-) <=> H+ + 3-mercaptopyruvate + NADH(2-)  (cytoplasm)
   Genes: HGNC:21481 or HGNC:28335 or HGNC:30866 or (HGNC:6535 and HGNC:6541) or HGNC:6535 or HGNC:6541 or HGNC:6544

3. Sulfite:oxygen oxidoreductase Sulfur metabolism EC:1.8.3.1
   H2O + dioxygen + hydrogensulfite => hydrogen peroxide + sulfate  (mitochondrion)
   Genes: HGNC:11460

4. L-Serine hydro-lyase (adding homocysteine) Glycine, serine and threonine metabolism EC:4.2.1.22
   hydrosulfide + H+ + L-serine => L-cysteine + H2O  (cytoplasm)
   Genes: HGNC:1550

5. NADPH:CoA-glutathione oxidoreductase EC:1.8.1.9, EC 1.8.1.10
   2 L-cysteine + NADP(3-) <=> L-cystine + H+ + NADPH(4-)  (cytoplasm)
   Genes: HGNC:12437 or HGNC:18155

6. Formation of sulfocysteine
   L-cysteine + 3 H+ + sulfate <=> H2O + S-sulfo-L-cysteine  (cytoplasm)

Genes: HGNC:343, HGNC:344, HGNC:21481, HGNC:28335, HGNC:30866, HGNC:6535, HGNC:6541, HGNC:6544, HGNC:12437, HGNC:18155, HGNC:11460, HGNC:1550